reduced_model_S20 (LewisLabUCSD/iCHO3K): CHOLESTEROL METABOLISM (part 1 of 2)
Organism: an organism or community that the file does not name
190 reactions and 34 genes.

reaction | equation | compartment | EC | gene rule | PMID
DMATT: Dimethylallyltranstransferase | dimethylallyl diphosphate + isopentenyl diphosphate -> diphosphate + geranyl diphosphate | cytosol | 2.5.1.1 | Ggps1 | -
GAUGE-R02003 | isopentenyl diphosphate [cytosol] + geranyl diphosphate [cytosol] <-> diphosphate [mitochondrion] + farnesyl diphosphate [cytosol] | several | - | Fdps or Ggps1 | -
HMR_1465: Farnesyl-Diphosphate:Farnesyl-Diphosphate Farnesyltransferase | diphosphate + presqualene diphosphate <-> 2 farnesyl diphosphate | cytosol | - | Fdft1 | -
RE3372C: RE3372 | dimethylallyl diphosphate + farnesyl diphosphate <-> diphosphate + trans,trans,cis-geranyl-geranyl-pp | cytosol | - | - | -
FRTT: farnesyltranstransferase | isopentenyl diphosphate + farnesyl diphosphate -> diphosphate + trans,trans,cis-geranyl-geranyl-pp | cytosol | 2.5.1.29 | Ggps1 | -
GRTT: Geranyltranstransferase | isopentenyl diphosphate + geranyl diphosphate -> diphosphate + farnesyl diphosphate | cytosol | 2.5.1.10 | Ggps1 | -
HMGCOARx: Hydroxymethylglutaryl CoA reductase (ir) | 2 proton + 2 nicotinamide adenine dinucleotide phosphate - reduced + hydroxymethylglutaryl coa c27h39n7o20p3s -> coenzyme a + 2 nicotinamide adenine dinucleotide phosphate + (r)-mevalonate; 3,5-dihydroxy-3-methylvaleric acid | peroxisome | 1.1.1.34 | Hmgcr | -
MEVK1x: mevalonate kinase (atp) | atp c10h12n5o13p3 + (r)-mevalonate; 3,5-dihydroxy-3-methylvaleric acid -> proton + adp c10h12n5o10p2 + r 5 phosphomevalonate c6h10o7p | peroxisome | 2.7.1.36 | Mvk | -
PMEVKx: phosphomevalonate kinase | atp c10h12n5o13p3 + r 5 phosphomevalonate c6h10o7p -> r 5 diphosphomevalonate c6h10o10p2 + adp c10h12n5o10p2 | peroxisome | 2.7.4.2 | Pmvk | -
DPMVDx: diphosphomevalonate decarboxylase | r 5 diphosphomevalonate c6h10o10p2 + atp c10h12n5o13p3 -> co2 + isopentenyl diphosphate + adp c10h12n5o10p2 + phosphate | peroxisome | 4.1.1.33 | Mvd | -
DMATTx: dimethylallyltranstransferase | dimethylallyl diphosphate + isopentenyl diphosphate -> geranyl diphosphate + diphosphate | peroxisome | 2.5.1.1 | Fdps | -
GRTTx: geranyltranstransferase | isopentenyl diphosphate + geranyl diphosphate -> diphosphate + farnesyl diphosphate | peroxisome | 2.5.1.10 | Fdps | -
IPDDIx: isopentenyl-diphosphate D-isomerase | isopentenyl diphosphate <-> dimethylallyl diphosphate | peroxisome | 5.3.3.2 | Idi1 or Idi2 | -
HMGCOASi: Hydroxymethylglutaryl CoA synthase (ir) | h2o + acetyl-coa + acetoacetyl-coa -> proton + coenzyme a + hydroxymethylglutaryl coa c27h39n7o20p3s | cytosol | - | Hmgcs1 | -
r0488: (R)-Mevalonate:NADP+ Oxidoreductase (Coa Acylating) | 2 nicotinamide adenine dinucleotide phosphate + coenzyme a + (r)-mevalonate; 3,5-dihydroxy-3-methylvaleric acid <-> 2 proton + 2 nicotinamide adenine dinucleotide phosphate - reduced + hydroxymethylglutaryl coa c27h39n7o20p3s | cytosol | - | Hmgcr | -
HMGLx: hydroxymethylglutaryl-CoA lyase | hydroxymethylglutaryl coa c27h39n7o20p3s -> acetyl-coa + acetoacetate | peroxisome | 4.1.3.4 | Hmgcl | -
ACACT1x: acetyl-CoA C-acetyltransferase, mitochondrial | 2 acetyl-coa -> coenzyme a + acetoacetyl-coa | peroxisome | 2.3.1.9 | Acat1 | -
r0463: (S)-3-Hydroxy-3-methylglutaryl-CoA acetoacetyl-CoA-lyase (CoA-acetylating) Synthesis and degradation of ketone bodies / Valine, leucine and isoleucine degradation / Butanoate metabolism EC:2.3.3.10 | proton + coenzyme a + hydroxymethylglutaryl coa c27h39n7o20p3s <-> h2o + acetyl-coa + acetoacetyl-coa | peroxisome | 2.3.3.10 | Hmgcs1 | -
HMR_1467: Presqualene-Diphosphate Diphosphate-Lyase (Reducing, Squalene-Forming) | proton + nicotinamide adenine dinucleotide phosphate - reduced + presqualene diphosphate -> diphosphate + nicotinamide adenine dinucleotide phosphate + squalene | cytosol | - | Fdft1 | -
HMR_1470: Squalene, NADPH:Oxygen Oxidoreductase (2, 3-Epoxidizing) | proton + o2 + nicotinamide adenine dinucleotide phosphate - reduced + squalene -> h2o + nicotinamide adenine dinucleotide phosphate + squalene 2,3-epoxide | cytosol | - | Sqle | -
HMR_1473: (S)-2, 3-Epoxysqualene Mutase (Cyclizing, Lanosterol-Forming) | squalene 2,3-epoxide -> lanosterol | cytosol | - | Lss | -
HMR_1477: Sterol 14Alpha-Demethylase | proton + o2 + nicotinamide adenine dinucleotide phosphate - reduced + lanosterol -> h2o + nicotinamide adenine dinucleotide phosphate + 4,4-dimethyl-14alpha-hydroxymethyl-5alpha-cholesta-8,24-dien-3beta-ol | cytosol | - | LOC100762189 | -
HMR_1478: Sterol 14Alpha-Demethylase | proton + o2 + nicotinamide adenine dinucleotide phosphate - reduced + 4,4-dimethyl-14alpha-hydroxymethyl-5alpha-cholesta-8,24-dien-3beta-ol -> 2 h2o + nicotinamide adenine dinucleotide phosphate + 4,4-dimethyl-14alpha-formyl-5alpha-cholesta-8,24-dien-3beta-ol | cytosol | - | LOC100762189 | -
HMR_1479: Sterol 14Alpha-Demethylase | o2 + nicotinamide adenine dinucleotide phosphate - reduced + 4,4-dimethyl-14alpha-formyl-5alpha-cholesta-8,24-dien-3beta-ol -> h2o + formate + nicotinamide adenine dinucleotide phosphate + 4,4-dimethyl-5alpha-cholesta-8,14,24-trien-3beta-ol | cytosol | - | LOC100762189 | -
HMR_1484: 4, 4-Dimethyl-5A-Cholesta-8, 24-Dien-3B-Ol:NADP+ D14-Oxidoreductase | proton + nicotinamide adenine dinucleotide phosphate - reduced + 4,4-dimethyl-5alpha-cholesta-8,14,24-trien-3beta-ol -> nicotinamide adenine dinucleotide phosphate + 14-demethyllanosterol | cytosol | - | Lbr or Tm7sf2 | -
HMR_1490: Methylsterol Monooxygenase | proton + o2 + nicotinamide adenine dinucleotide phosphate - reduced + 14-demethyllanosterol -> h2o + nicotinamide adenine dinucleotide phosphate + 4'-hydroxymethyl-4'-methyl-5'-cholesta-8,24-dien-3'-ol | cytosol | - | Msmo1 or Faxdc2 | -
HMR_1493: Methylsterol Monooxygenase | proton + o2 + nicotinamide adenine dinucleotide phosphate - reduced + 4'-hydroxymethyl-4'-methyl-5'-cholesta-8,24-dien-3'-ol -> 2 h2o + nicotinamide adenine dinucleotide phosphate + 4'-formyl-4'-methyl-5'-cholesta-8,24-dien-3'-ol | cytosol | - | Msmo1 or Faxdc2 | -
HMR_1494: Methylsterol Monooxygenase | proton + o2 + nicotinamide adenine dinucleotide phosphate - reduced + 4'-formyl-4'-methyl-5'-cholesta-8,24-dien-3'-ol -> h2o + nicotinamide adenine dinucleotide phosphate + 4alpha-methylzymosterol-4-carboxylate | cytosol | - | Msmo1 or Faxdc2 | -
HMR_1495: 3Beta-Hydroxysteroid-4Alpha-Carboxylate 3-Dehydrogenase (Decarboxylating) | nicotinamide adenine dinucleotide phosphate + 4alpha-methylzymosterol-4-carboxylate -> proton + co2 + nicotinamide adenine dinucleotide phosphate - reduced + 3-keto-4-methylzymosterol | cytosol | - | Nsdhl | -
HMR_1500: 3Beta-Hydroxysteroid 3-Dehydrogenase | proton + nicotinamide adenine dinucleotide phosphate - reduced + 3-keto-4-methylzymosterol <-> nicotinamide adenine dinucleotide phosphate + 4alpha-methylzymosterol | cytosol | - | Hsd17b7 | -
HMR_1502: Methylsterol Monooxygenase | proton + o2 + nicotinamide adenine dinucleotide phosphate - reduced + 4alpha-methylzymosterol -> h2o + nicotinamide adenine dinucleotide phosphate + 4'-hydroxymethyl-5'-cholesta-8,24-dien-3'-ol | cytosol | - | Msmo1 or Faxdc2 | -
HMR_1503: Methylsterol Monooxygenase | proton + o2 + nicotinamide adenine dinucleotide phosphate - reduced + 4'-hydroxymethyl-5'-cholesta-8,24-dien-3'-ol -> 2 h2o + nicotinamide adenine dinucleotide phosphate + 4'-formyl-5'-cholesta-8,24-dien-3'-ol | cytosol | - | Msmo1 or Faxdc2 | -
HMR_1504: Methylsterol Monooxygenase | proton + o2 + nicotinamide adenine dinucleotide phosphate - reduced + 4'-formyl-5'-cholesta-8,24-dien-3'-ol -> h2o + nicotinamide adenine dinucleotide phosphate + 4'-carboxy-5'-cholesta-8,24-dien-3'-ol | cytosol | - | Msmo1 or Faxdc2 | -
HMR_1505: 3Beta-Hydroxysteroid-4Alpha-Carboxylate 3-Dehydrogenase (Decarboxylating) | nicotinamide adenine dinucleotide phosphate + 4'-carboxy-5'-cholesta-8,24-dien-3'-ol -> proton + co2 + nicotinamide adenine dinucleotide phosphate - reduced + 5alpha-Cholesta-8,24-dien-3-one | cytosol | - | Nsdhl | -
HMR_1509: 3Beta-Hydroxysteroid 3-Dehydrogenase | proton + nicotinamide adenine dinucleotide phosphate - reduced + 5alpha-Cholesta-8,24-dien-3-one -> nicotinamide adenine dinucleotide phosphate + zymosterol c27h44o | cytosol | - | Hsd17b7 | -
HMR_1512: Cholestenol Delta-Isomerase | zymosterol c27h44o -> 5alpha-cholesta-7,24-dien-3beta-ol | cytosol | - | Ebp | -
HMR_1516: HMR 1516 | proton + o2 + nicotinamide adenine dinucleotide phosphate - reduced + 5alpha-cholesta-7,24-dien-3beta-ol -> 2 h2o + nicotinamide adenine dinucleotide phosphate + 7-dehydrodesmosterol | cytosol | - | Sc5d | -
GapFill-R07507 | proton + nicotinamide adenine dinucleotide phosphate - reduced + 7-dehydrodesmosterol <-> nicotinamide adenine dinucleotide phosphate + cholesta-5,7-dien-3beta-ol | cytosol | - | Dhcr24 | -
HMR_1565: Cholesterol:NADP+ Delta7-Oxidoreductase | proton + nicotinamide adenine dinucleotide phosphate - reduced + cholesta-5,7-dien-3beta-ol -> nicotinamide adenine dinucleotide phosphate + chsterol c | cytosol | - | Dhcr7 | -
CHOLESACATc: esterification of cholesterol to cholesterol ester within enterocytes | chsterol c + rtotalcoa c -> coenzyme a + cholesterol ester | cytosol | - | Soat1 or Soat2 | -
SOAT11: sterol O-acyltransferase (acyl-Coenzyme A: cholesterol acyltransferase) 1 | chsterol c + R group 1 Coenzyme A -> coenzyme a + cholesterol ester | cytosol | - | Soat1 or Soat2 | -
SOAT12: sterol O-acyltransferase (acyl-Coenzyme A: cholesterol acyltransferase) 1 | chsterol c + r group 2 coenzyme a -> coenzyme a + cholesterol ester | cytosol | - | Soat1 or Soat2 | -
RE2410C: RE2410 | proton + nicotinamide adenine dinucleotide phosphate - reduced + 7-dehydrodesmosterol <-> nicotinamide adenine dinucleotide phosphate + desmosterol; 3beta-cholesta-5,24-dien-3-ol | cytosol | 1.3.1.21 | - | -
HMR_1526: Cholesterol:NADP+ Delta24-Oxidoreductase | proton + nicotinamide adenine dinucleotide phosphate - reduced + desmosterol; 3beta-cholesta-5,24-dien-3-ol -> nicotinamide adenine dinucleotide phosphate + chsterol c | cytosol | - | Dhcr24 | -
HMR_1496: 3Beta-Hydroxysteroid-4Alpha-Carboxylate 3-Dehydrogenase (Decarboxylating) | nicotinamide adenine dinucleotide + 4alpha-methylzymosterol-4-carboxylate -> proton + nicotinamide adenine dinucleotide - reduced + co2 + 3-keto-4-methylzymosterol | cytosol | - | Nsdhl | -
LNS14DM: Cytochrome P450 Lanosterol 14-Alpha-Demethylase (NADP) | 2 proton + 3 o2 + 3 nicotinamide adenine dinucleotide phosphate - reduced + lanosterol -> 4 h2o + formate + 3 nicotinamide adenine dinucleotide phosphate + 4,4-dimethyl-5alpha-cholesta-8,14,24-trien-3beta-ol | cytosol | - | LOC100762189 | -
RE2407C | proton + nicotinamide adenine dinucleotide phosphate - reduced + lanosterol <-> nicotinamide adenine dinucleotide phosphate + 24,25-dihydrolanosterol | cytosol | - | - | -
HMR_1536: Sterol 14Alpha-Demethylase | proton + o2 + nicotinamide adenine dinucleotide phosphate - reduced + 24,25-dihydrolanosterol -> h2o + nicotinamide adenine dinucleotide phosphate + 4,4-dimethyl-14alpha-hydroxymethyl-5alpha-cholest-8-en-3beta-ol | cytosol | - | LOC100762189 | -
HMR_1538: Sterol 14Alpha-Demethylase | proton + o2 + nicotinamide adenine dinucleotide phosphate - reduced + 4,4-dimethyl-14alpha-hydroxymethyl-5alpha-cholest-8-en-3beta-ol -> 2 h2o + nicotinamide adenine dinucleotide phosphate + 4,4-dimethyl-14alpha-formyl-5alpha-cholest-8-en-3beta-ol | cytosol | - | LOC100762189 | -
HMR_1539: Sterol 14Alpha-Demethylase | o2 + nicotinamide adenine dinucleotide phosphate - reduced + 4,4-dimethyl-14alpha-formyl-5alpha-cholest-8-en-3beta-ol -> h2o + formate + nicotinamide adenine dinucleotide phosphate + 4,4-dimethyl-5alpha-cholesta-8,14-dien-3beta-ol | cytosol | - | LOC100762189 | -
HMR_1540: Delta14-Sterol Reductase | proton + nicotinamide adenine dinucleotide phosphate - reduced + 4,4-dimethyl-5alpha-cholesta-8,14-dien-3beta-ol -> nicotinamide adenine dinucleotide phosphate + 4,4-dimethylcholesta-8(9)-en-3beta-ol | cytosol | - | Lbr or Tm7sf2 | -
HMR_1543: Methylsterol Monooxygenase | proton + o2 + nicotinamide adenine dinucleotide phosphate - reduced + 4,4-dimethylcholesta-8(9)-en-3beta-ol -> h2o + nicotinamide adenine dinucleotide phosphate + 4'-hydroxymethyl-4'-methyl-5'-cholesta-8-en-3'-ol | cytosol | - | Msmo1 or Faxdc2 | -
HMR_1544: Methylsterol Monooxygenase | proton + o2 + nicotinamide adenine dinucleotide phosphate - reduced + 4'-hydroxymethyl-4'-methyl-5'-cholesta-8-en-3'-ol -> 2 h2o + nicotinamide adenine dinucleotide phosphate + 4'-formyl-4'-methyl-5'-cholesta-8-en-3'-ol | cytosol | - | Msmo1 or Faxdc2 | -
HMR_1545: Methylsterol Monooxygenase | proton + o2 + nicotinamide adenine dinucleotide phosphate - reduced + 4'-formyl-4'-methyl-5'-cholesta-8-en-3'-ol -> h2o + nicotinamide adenine dinucleotide phosphate + 4'-carboxy-4'-methyl-5'-cholesta-8-en-3'-ol | cytosol | - | Msmo1 or Faxdc2 | -
HMR_1546: 3Beta-Hydroxysteroid-4Alpha-Carboxylate 3-Dehydrogenase (Decarboxylating) | nicotinamide adenine dinucleotide phosphate + 4'-carboxy-4'-methyl-5'-cholesta-8-en-3'-ol -> proton + co2 + nicotinamide adenine dinucleotide phosphate - reduced + 4'-methyl-5'-cholesta-8-en-3-one | cytosol | - | Nsdhl | -
HMR_1547: 3Beta-Hydroxysteroid 3-Dehydrogenase | proton + nicotinamide adenine dinucleotide phosphate - reduced + 4'-methyl-5'-cholesta-8-en-3-one -> nicotinamide adenine dinucleotide phosphate + 4'-methyl-cholesta-8-enol | cytosol | - | Hsd17b7 | -
HMR_1548: Methylsterol Monooxygenase | proton + o2 + nicotinamide adenine dinucleotide phosphate - reduced + 4'-methyl-cholesta-8-enol -> h2o + nicotinamide adenine dinucleotide phosphate + 4alpha-hydroxymethyl-5alpha-cholesta-8-en-3beta-ol | cytosol | - | Msmo1 or Faxdc2 | -
HMR_1549: Methylsterol Monooxygenase | proton + o2 + nicotinamide adenine dinucleotide phosphate - reduced + 4alpha-hydroxymethyl-5alpha-cholesta-8-en-3beta-ol -> 2 h2o + nicotinamide adenine dinucleotide phosphate + 4alpha-formyl-5alpha-cholesta-8-en-3beta-ol | cytosol | - | Msmo1 or Faxdc2 | -
HMR_1550: Methylsterol Monooxygenase | proton + o2 + nicotinamide adenine dinucleotide phosphate - reduced + 4alpha-formyl-5alpha-cholesta-8-en-3beta-ol -> h2o + nicotinamide adenine dinucleotide phosphate + 4'-carboxy-5'-cholesta-8-en-3'-ol | cytosol | - | Msmo1 or Faxdc2 | -
HMR_1551: 3Beta-Hydroxysteroid-4Alpha-Carboxylate 3-Dehydrogenase (Decarboxylating) | nicotinamide adenine dinucleotide phosphate + 4'-carboxy-5'-cholesta-8-en-3'-ol -> proton + co2 + nicotinamide adenine dinucleotide phosphate - reduced + 5alpha-cholest-8-en-3-one | cytosol | - | Nsdhl | -
HMR_1552: 3Beta-Hydroxysteroid 3-Dehydrogenase | proton + nicotinamide adenine dinucleotide phosphate - reduced + 5alpha-cholest-8-en-3-one -> nicotinamide adenine dinucleotide phosphate + 5alpha-cholest-8-en-3beta-ol | cytosol | - | Hsd17b7 | -
RE3136C: RE3136 | 5alpha-cholest-8-en-3beta-ol <-> 5alpha-cholest-7-en-3beta-ol | cytosol | - | Ebp | -
HMR_1557: HMR 1557 | proton + nicotinamide adenine dinucleotide - reduced + o2 + 5alpha-cholest-7-en-3beta-ol -> 2 h2o + nicotinamide adenine dinucleotide + cholesta-5,7-dien-3beta-ol | cytosol | - | Sc5d | -
LCAT_POOL: Lecithin-cholesterol acyltransferase | chsterol c + phosphatidylcholine -> lysophosphatidylcholine + cholesterol ester | extracellular space | - | Lcat | -
P450SCC1m: cholesterol monooxygenase | proton + o2 + nicotinamide adenine dinucleotide phosphate - reduced + chsterol c -> h2o + nicotinamide adenine dinucleotide phosphate + 20-hydroxycholesterol | mitochondrion | 1.14.15.6 | - | -
SQLSr: Squalene synthase | proton + nicotinamide adenine dinucleotide phosphate - reduced + 2 farnesyl diphosphate -> nicotinamide adenine dinucleotide phosphate + 2 diphosphate + squalene c30h50 | endoplasmic reticulum | 2.5.1.21 | Fdft1 | -
r0575: Presqualene Diphosphate:Farnesyl-Diphosphate Farnesyltransferase | proton + nicotinamide adenine dinucleotide phosphate - reduced + presqualene diphosphate <-> nicotinamide adenine dinucleotide phosphate + diphosphate + squalene c30h50 | endoplasmic reticulum | - | Fdft1 | -
SQLEr: Squalene epoxidase, endoplasmic reticular (NADP) | o2 + proton + nicotinamide adenine dinucleotide phosphate - reduced + squalene c30h50 -> h2o + nicotinamide adenine dinucleotide phosphate + s squalene 2 3 epoxide c30h50o | endoplasmic reticulum | 1.14.13.132, 1.14.14.17, 1.14.99.7 | Sqle | -
LNSTLSr: lanosterol synthase | s squalene 2 3 epoxide c30h50o -> lanosterol c30h50o | endoplasmic reticulum | 5.4.99.7 | Lss | -
LNS14DMr: cytochrome P450 lanosterol 14-alpha-demethylase | 3 o2 + 2 proton + 3 nicotinamide adenine dinucleotide phosphate - reduced + lanosterol c30h50o -> 4 h2o + 3 nicotinamide adenine dinucleotide phosphate + 4 4 dimethylcholesta 8 14 24 trienol c29h46o + formate | endoplasmic reticulum | - | LOC100762189 | -
C14STRr: C-14 sterol reductase | proton + nicotinamide adenine dinucleotide phosphate - reduced + 4 4 dimethylcholesta 8 14 24 trienol c29h46o <-> nicotinamide adenine dinucleotide phosphate + 4 4 dimethylzymosterol c29h48o | endoplasmic reticulum | - | Tm7sf2 | -
C4STMO1r: C-4 sterol methyl oxidase (4,4-dimethylzymosterol) | 3 o2 + 3 proton + 3 nicotinamide adenine dinucleotide phosphate - reduced + 4 4 dimethylzymosterol c29h48o -> 4 h2o + 3 nicotinamide adenine dinucleotide phosphate + 4 methylzymosterol intermediate 1 c29h46o3 | endoplasmic reticulum | - | Msmo1 or Faxdc2 | -
C3STDH1Pr: C-3 sterol dehydrogenase (4-methylzymosterol) | nicotinamide adenine dinucleotide phosphate + 4 methylzymosterol intermediate 1 c29h46o3 <-> co2 + proton + nicotinamide adenine dinucleotide phosphate - reduced + 4 methylzymosterol intermediate 2 c28h44o | endoplasmic reticulum | - | Nsdhl or LOC100768776 | -
C4STMO2Pr: C-4 methyl sterol oxidase | o2 + nicotinamide adenine dinucleotide phosphate + 4 methylzymosterol intermediate 2 c28h44o -> co2 + proton + nicotinamide adenine dinucleotide phosphate - reduced + 5alpha-Cholesta-8,24-dien-3-one | endoplasmic reticulum | - | Nsdhl | -
C3STKR2r: C-3 sterol keto reductase (zymosterol) | proton + nicotinamide adenine dinucleotide phosphate - reduced + 5alpha-Cholesta-8,24-dien-3-one -> nicotinamide adenine dinucleotide phosphate + zymosterol c27h44o | endoplasmic reticulum | - | Hsd17b7 | -
DHCR241r: 24-dehydrocholesterol reductase [Precursor] | zymosterol c27h44o + flavin adenine dinucleotide reduced -> flavin adenine dinucleotide oxidized + 5alpha-cholest-8-en-3beta-ol | endoplasmic reticulum | - | Dhcr24 | -
EBP2r: 3-beta-hydroxysteroid-delta(8),delta(7)-isomerase | 5alpha-cholest-8-en-3beta-ol <-> 5alpha-cholest-7-en-3beta-ol | endoplasmic reticulum | 5.3.3.5 | Ebp | -
LSTO2r: Lathosterol oxidase | o2 + proton + nicotinamide adenine dinucleotide phosphate - reduced + 5alpha-cholest-7-en-3beta-ol -> 2 h2o + nicotinamide adenine dinucleotide phosphate + cholesta-5,7-dien-3beta-ol | endoplasmic reticulum | 1.14.21.6 | Sc5d or Cyp7a1 | -
DHCR72r: 7-dehydrocholesterol reductase | proton + nicotinamide adenine dinucleotide phosphate - reduced + cholesta-5,7-dien-3beta-ol -> nicotinamide adenine dinucleotide phosphate + chsterol c | endoplasmic reticulum | 1.3.1.21 | Dhcr7 | -
HMR_3625: Acyl Coenzyme A:Cholesterol O-Acyltransferase | chsterol c + lauroyl coenzyme a -> coenzyme a + cholest-5-en-3beta-yl dodecanoate | endoplasmic reticulum | - | Soat1 or Soat2 | -
HMR_3684: Steryl-Ester Acylhydrolase | h2o + cholest-5-en-3beta-yl dodecanoate -> proton + chsterol c + dodecanoic acid | endoplasmic reticulum | - | Lipa or Cel | -
HMR_3626: Acyl Coenzyme A:Cholesterol O-Acyltransferase | chsterol c + tridecanoyl coenzyme a -> coenzyme a + cholesterol-ester-tridec | endoplasmic reticulum | - | Soat1 or Soat2 | -
HMR_3685: Steryl-Ester Acylhydrolase | h2o + cholesterol-ester-tridec -> proton + chsterol c + tridecanoic acid | endoplasmic reticulum | - | Lipa or Cel | -
HMR_3627: Acyl Coenzyme A:Cholesterol O-Acyltransferase | chsterol c + myristoyl coenzyme a -> coenzyme a + cholest-5-en-3beta-yl tetradecanoate | endoplasmic reticulum | - | Soat1 or Soat2 | -
HMR_3686: Steryl-Ester Acylhydrolase | h2o + cholest-5-en-3beta-yl tetradecanoate -> proton + chsterol c + tetradecanoic acid | endoplasmic reticulum | - | Lipa or Cel | -
HMR_3628: Acyl Coenzyme A:Cholesterol O-Acyltransferase | chsterol c + 9e-tetradecenoyl coenzyme a -> coenzyme a + cholest-5-en-3b-yl (9z-tetradecenoate) | endoplasmic reticulum | - | Soat1 or Soat2 | -